Organism: Bos taurus
Category: Metabolic

## Summary
A triglyceride (TG, triacylglycerol, TAG, or triacylglyceride) is an ester derived from glycerol and three fatty acids. Triglycerides are the main constituents of body fat in humans and other animals, as well as vegetable fat. They are also present in the blood to enable the bidirectional transference of adipose fat and blood glucose from the liver, and are a major component of human skin oils (Wikipedia). De novo biosynthesis of triglycerides is also known as the phosphatidic acid pathway, and it is mainly associated with the liver and adipose tissue. All membrane-localized enzymes are coloured dark green in the image. First, dihydroxyacetone phosphate (or glycerone phosphate) from glycolysis is used by the cytosolic enzyme glycerol-3-phosphate dehydrogenase [NAD(+)] to synthesize sn-glycerol 3-phosphate. Second, the mitochondrial outer membrane enzyme glycerol-3-phosphate acyltransferase esterifies an acyl-group to the sn-1 position of sn-glycerol 3-phosphate to form 1-acyl-sn-glycerol 3-phosphate (lysophosphatidic acid or LPA). The next three steps are localized to the endoplasmic reticulum membrane. The enzyme 1-acyl-sn-glycerol-3-phosphate acyltransferase converts LPA into phosphatidic acid (1,2-diacyl-sn-glycerol 3-phosphate) by esterifying an acyl-group to the sn-2 position of the glycerol backbone. Next, magnesium-dependent phosphatidate phosphatase catalyzes the conversion of phosphatidic acid into diacylglycerol. Last, the enzyme diacylglycerol O-acyltransferase synthesizes triacylglycerol from diacylglycerol and a fatty acyl-CoA.

## Steps
1. NADH + Dihydroxyacetone phosphate + Hydrogen Ion => NAD + Glycerol 3-phosphate; catalysed by Glycerol-3-phosphate dehydrogenase [NAD(+)], cytoplasmic (GPD1)
2. Palmityl-CoA + Glycerol 3-phosphate => Coenzyme A + LPA(16:0/0:0); catalysed by Dihydroxyacetone phosphate acyltransferase (GNPAT)
3. Transport: LPA(16:0/0:0) [Mitochondrial Outer Membrane] => LPA(16:0/0:0) [Endoplasmic Reticulum Membrane]
4. Docosanoyl-CoA + LPA(16:0/0:0) => Coenzyme A + PA(16:0/22:0); catalysed by 1-acyl-sn-glycerol-3-phosphate acyltransferase alpha (AGPAT1)
5. Water + PA(16:0/22:0) => DG(16:0/22:0/0:0) + Phosphate; catalysed by Lipin 1 (LPIN1)
6. Clupanodonoyl-CoA + DG(16:0/22:0/0:0) => Coenzyme A + TG(16:0/22:0/22:5(7Z,10Z,13Z,16Z,19Z)); catalysed by Diacylglycerol O-acyltransferase 1 (DGAT1)

## Linked pathways
Glycolysis via Dihydroxyacetone phosphate

## Proteins
Glycerol-3-phosphate dehydrogenase [NAD(+)], cytoplasmic (GPD1, Q5EA88); Dihydroxyacetone phosphate acyltransferase (GNPAT, A4IF87); Lipin 1 (LPIN1, E1BPE8); Diacylglycerol O-acyltransferase 1 (DGAT1, Q8MK44); 1-acyl-sn-glycerol-3-phosphate acyltransferase alpha (AGPAT1, Q95JH2)

## Metabolites
Clupanodonoyl-CoA; Coenzyme A; DG(16:0/22:0/0:0); Dihydroxyacetone phosphate; Docosanoyl-CoA; Glycerol 3-phosphate; Hydrogen Ion; LPA(16:0/0:0); NAD; NADH; PA(16:0/22:0); Palmityl-CoA; Phosphate; TG(16:0/22:0/22:5(7Z,10Z,13Z,16Z,19Z)); Water

Pathway: De Novo Triacylglycerol Biosynthesis TG(16:0/22:0/22:5(7Z,10Z,13Z,16Z,19Z)) (SMP0074182, PW075198)